Ethylbenzene degradation in Actinobacillus succinogenes (strain ATCC 55618 / 130Z)
Subsystem of Path2Models BMID000000140364, a genome-scale metabolic model of Actinobacillus succinogenes (strain ATCC 55618 / 130Z). It holds 1 reaction and 1 gene.
The model assigns no subsystems; reactions are grouped by the KEGG pathway of their KEGG reaction, so a group may be only a fragment of its pathway. Arrows are two-way because the pipeline did not curate directions.

- CoA + 3-oxo-3-phenylpropionyl-CoA ⇌ acetyl-CoA(4-) + benzoyl-CoA in the intracellular. R05506 (EC 2.3.1.-, 2.3.1.16), encoded by Asuc_0071.